Glycerophospholipid metabolism in Borreliella bavariensis
Subsystem of 664662.50 (emmamglass/PATHGENN), a genome-scale metabolic model of Borreliella bavariensis. It holds 9 reactions and 6 genes.
The model file names no subsystems; reactions are grouped by the subsystem or pathway that their identifiers have in BiGG, VMH, KEGG or MetaCyc, so a group may be only a fragment of its pathway.
The model names genes by KEGG entries, such as bga:BG0367. These are probably homologs, not this organism's own genes.

reaction | equation | compartment | EC | gene rule | PMID
rxn37873_c: 1.1.1.8-RXN | Glycerol-3-phosphate + NAD <=> NADH + H+ + Glycerone-phosphate | cytosol | 1.1.1.8, 1.1.1.94 | bga:BG0367 | -
rxn31786_c: Glycerol-3-Phosphate Dehydrogenase (Nad(P)+)-(Nadp) | NADP + Glycerol-3-phosphate <=> NADPH + H+ + Glycerone-phosphate | cytosol | 1.1.1.94 | bga:BG0367 | -
rxn28327_c: RXN-6841 | FAD + Glycerol-3-phosphate <=> Glycerone-phosphate + FADH2 | cytosol | 1.1.5.3, 1.1.99.5 | bga:BG0245 | -
rxn06043_c: CTP:phosphatidate cytidyltransferase | 1,2-diacyl-sn-glycerol 3-phosphate + CTP <=> CDP-diacylglycerol + PPi | cytosol | 2.7.7.41 | bga:BG0120 | -
rxn06971_c: CDP-diacylglycerol:choline O-phosphatidyltransferase | Choline + CDP-diacylglycerol <=> Lecithin + CMP + H+ | cytosol | 2.7.8.24 | bga:BG0251 | -
rxn32753_c: S-Adenosyl-L-Methionine:Phosphatidyl-N-Dimethylethanolamine N-Methyltransferase | Phosphatidyl-N-dimethylethanolamine + S-Adenosyl-L-methionine <=> S-Adenosyl-homocysteine + H+ + Lecithin | cytosol | 2.1.1.71 | had:CDV25_04960 | -
rxn06091_c: S-Adenosyl-L-methionine:phosphatidylethanolamine N-methyltransferase | Phosphatidylethanolamine + S-Adenosyl-L-methionine <=> Phosphatidyl-N-methylethanolamine + S-Adenosyl-homocysteine + H+ | cytosol | 2.1.1.17 | had:CDV25_04960 | -
rxn33063_c: Phosphatidyl-N-Methylethanolamine N-Methyltransferase | S-Adenosyl-L-methionine + Phosphatidyl-N-methylethanolamine <=> S-Adenosyl-homocysteine + H+ + Phosphatidyl-N-dimethylethanolamine | cytosol | 2.1.1.71 | had:CDV25_04960 | -
rxn06045_c: CDPdiacylglycerol:sn-glycerol-3-phosphate 3-phosphatidyltransferase | Glycerol-3-phosphate + CDP-diacylglycerol <=> Phosphatidylglycerophosphate + CMP + H+ | cytosol | 2.7.8.5 | bga:BG0743 | -

Genes: bga:BG0367, bga:BG0245, bga:BG0120, bga:BG0251, had:CDV25_04960, bga:BG0743